One subsystem of Path2Models BMID000000142557, a genome-scale metabolic model of Chlamydia psittaci WC: 5 reactions and 3 genes.
The model assigns no subsystems; reactions are grouped by the KEGG pathway of their KEGG reaction, so a group may be only a fragment of its pathway. Arrows are two-way because the pipeline did not curate directions.

- 2 H(+) + 3 H2O + 3 NADP(+) + hydrogen selenide <-> 5 H(+) + selenous acid + 3 NADPH in the intracellular. Hydrogen selenide:NADP+ oxidoreductase (EC 1.8.1.2, 1.8.1.9), encoded by B603_0518.
- diphosphate(3-) + AMP + Sem-tRNA(Met) <-> L-selenomethionine + ATP + tRNA(Met) in the intracellular. Selenomethionine:tRNAMet ligase (AMP-forming) (EC 6.1.1.10), encoded by B603_0705.
- H(+) + L-alanine zwitterion + an oxidized electron acceptor + hydrogen selenide <-> AH2 + L-selenocysteine zwitterion in the intracellular. L-selenocysteine selenide-lyase (L-alanine-forming) (EC 4.4.1.16), encoded by B603_0066.
- H2O + Se-methyl-L-selenocysteine zwitterion <-> NH4(+) + pyruvate + methylselenol in the intracellular. Se-methyl-L-selenocysteine methaneselenol-lyase (deaminating; pyruvate-forming) (EC 4.4.1.16), encoded by B603_0066.
- 2 H2O + 2 NADP(+) + methylselenol <-> 2 H(+) + Methylselenic acid + 2 NADPH in the intracellular. methaneselenol:NADP+ oxidoreductase (EC 1.8.1.9), encoded by B603_0518.

Genes: B603_0518, B603_0705, B603_0066

Subsystem: Selenocompound metabolism